Complex alcohol metabolism in Saccharomyces cerevisiae S288C
Subsystem of Model Exported from COBRA Toolbox (hongzhonglu/yeast_GEM_multi_omics_analysis), a genome-scale metabolic model of Saccharomyces cerevisiae S288C. It holds 16 reactions and 14 genes.

- 3-methyl-2-oxobutanoate + H+ → CO2 + isobutyraldehyde in the cytoplasm. 3-methyl-2-oxobutanoate decarboxylase, encoded by PDC6 [YGR087C] or PDC1 [YLR044C] or PDC5 [YLR134W].
- H+ + isobutyraldehyde + NADH → isobutanol + NAD in the cytoplasm. aldehyde dehydrogenase (isobutyl alcohol, NAD), encoded by ADH5 [YBR145W] or SFA1 [YDL168W] or ADH1 [YOL086C].
- acetyl-CoA + isobutanol → CoA + isobutyl acetate in the cytoplasm. alcohol acetyltransferase (isobutyl alcohol), encoded by ATF2 [YGR177C] or ATF1 [YOR377W].
- H+ + isobutyraldehyde + NADPH → isobutanol + NADP(+) in the cytoplasm. aldehyde dehydrogenase (isobutyl alcohol, NADP), encoded by ADH7 [YCR105W] or ADH6 [YMR318C].
- (S)-3-methyl-2-oxopentanoate + H+ → 2-methylbutanal + CO2 in the cytoplasm. 3-methyl-2-oxopentanoate decarboxylase, encoded by THI3 [YDL080C] or PDC6 [YGR087C] or PDC1 [YLR044C] or PDC5 [YLR134W].
- 2-methylbutanal + H+ + NADH → 2-methylbutanol + NAD in the cytoplasm. aldehyde dehydrogenase (2-methylbutanol, NAD), encoded by ADH5 [YBR145W] or SFA1 [YDL168W] or ADH1 [YOL086C].
- 2-methylbutanol + acetyl-CoA → 2-methylbutyl acetate + CoA in the cytoplasm. alcohol acetyltransferase (2-methylbutanol), encoded by ATF2 [YGR177C] or ATF1 [YOR377W].
- 2-methylbutanal + H+ + NADPH → 2-methylbutanol + NADP(+) in the cytoplasm. aldehyde dehydrogenase (2-methylbutanol, NADP), encoded by ADH7 [YCR105W] or YPR1 [YDR368W] or ADH6 [YMR318C].
- acetyl-CoA + ethanol → CoA + ethyl acetate in the cytoplasm. alcohol acetyltransferase (ethanol), encoded by ATF2 [YGR177C] or ATF1 [YOR377W].
- 2-phenylethanol + acetyl-CoA → CoA + phenethyl acetate in the cytoplasm. alcohol acetyltransferase (phenylethanol alcohol), encoded by ATF2 [YGR177C] or ATF1 [YOR377W].
- 2-methylbutanal + H+ + NADH → 2-methylbutanol + NAD in the cytoplasm. aldehyde dehydrogenase (2-methylbutanol, NAD), encoded by ADH4 [YGL256W] or ADH3 [YMR083W].
- 3-methylbutanal + H+ + NADH → isoamylol + NAD in the cytoplasm. aldehyde dehydrogenase (isoamyl alcohol, NAD), encoded by ADH5 [YBR145W] or SFA1 [YDL168W] or ADH1 [YOL086C]. MetaNetX ID curated (PR #220)
- acetyl-CoA + isoamylol → CoA + isoamyl acetate in the cytoplasm. alcohol acetyltransferase (isoamyl alcohol), encoded by ATF2 [YGR177C] or ATF1 [YOR377W].
- 3-methylbutanal + H+ + NADH → isoamylol + NAD in the cytoplasm. aldehyde dehydrogenase (isoamyl alcohol, NAD), encoded by ADH4 [YGL256W] or ADH3 [YMR083W]. MetaNetX ID curated (PR #220)
- 3-methylbutanal + H+ + NADPH → isoamylol + NADP(+) in the cytoplasm. aldehyde dehydrogenase (isoamyl alcohol, NADP), encoded by ADH7 [YCR105W] or ADH6 [YMR318C]. MetaNetX ID curated (PR #220)
- H+ + isobutyraldehyde + NADH → isobutanol + NAD in the cytoplasm. aldehyde dehydrogenase (isobutyl alcohol, NAD), encoded by ADH4 [YGL256W] or ADH3 [YMR083W].